Serine Biosynthesis in Shewanella woodyi ATCC 51908
Subsystem of Shewanella_woodyi_ATCC_51908_SEED_model (yw595/SEED), a genome-scale metabolic model of Shewanella woodyi ATCC 51908. It holds 3 reactions and 5 genes.

- NAD + 3-Phosphoglycerate <-> NADH + H+ + 3-Phosphonooxypyruvate in the cytosol. 3-Phospho-D-glycerate:NAD+ 2-oxidoreductase (EC 1.1.1.95), encoded by (peg.1057) or (peg.3996) or (peg.4294).
- 2-Oxoglutarate + phosphoserine <-> L-Glutamate + 3-Phosphonooxypyruvate in the cytosol. 3-Phosphoserine:2-oxoglutarate aminotransferase (EC 2.6.1.52), encoded by peg.2380.
- H2O + phosphoserine -> Phosphate + L-Serine + H+ in the cytosol. L-O-Phosphoserine phosphohydrolase (EC 3.1.3.3), encoded by peg.3639.